One subsystem of Stanieria-Cyanosphaera (paromita98/RECONSTRUCTION-OF-GENOME-SCALE-METABOLIC-MODEL), a genome-scale metabolic model of Stanieria cyanosphaera: 13 reactions and 4 genes.

1. sucrose glucohydrolase, EC 3.2.1.26, 3.2.1.48
   H2O + Sucrose => D-Glucose + D-Fructose  (cytosol)
   Genes: NC_019748_1_1947814_1949181 or NC_019748_1_4935600_4934311 or NC_019748_1_763056_764345

2. Maltodextrin glucosidase (maltotriose), EC 3.2.1.20
   H2O + Amylotriose => D-Glucose + Maltose  (cytosol)
   Genes: NC_019748_1_1947814_1949181

3. maltose glucohydrolase, EC 3.2.1.20
   H2O + Maltose => 2 D-Glucose  (cytosol)
   Genes: NC_019748_1_1947814_1949181

4. Maltodextrin glucosidase (dextrin), EC 3.2.1.20
   5 H2O + Dextrin => 6 D-Glucose  (cytosol)
   Genes: NC_019748_1_1947814_1949181

5. maltose glucohydrolase, EC 3.2.1.20
   H2O + alpha-Maltose => 2 ALPHA-D-GLUCOSE  (cytosol)
   Genes: NC_019748_1_1947814_1949181

6. maltose glucohydrolase, EC 3.2.1.20
   H2O + beta-Maltose => 2 ALPHA-D-GLUCOSE  (cytosol)
   Genes: NC_019748_1_1947814_1949181

7. sucrose glucohydrolase, EC 3.2.1.20
   H2O + Sucrose => D-Fructose + beta-D-Glucose  (cytosol)
   Genes: NC_019748_1_1947814_1949181

8. sucrose glucohydrolase, EC 3.2.1.20
   H2O + Sucrose => D-Fructose + ALPHA-D-GLUCOSE  (cytosol)
   Genes: NC_019748_1_1947814_1949181

9. maltodextrin glucosidase, EC 3.2.1.20
   3 H2O + Maltodextrin => 4 D-Glucose  (cytosol)
   Genes: NC_019748_1_1947814_1949181

10. alpha or beta glcosidase (acting on maltotridecaose), EC 3.2.1.1
   Maltotridecaose-e0 + 6 H2O => D-Glucose + 6 Maltose  (extracellular space)
   Genes: NC_019748_1_4831946_4833457

11. alpha or beta glcosidase (acting on maltooctaose), EC 3.2.1.1
   3 H2O + Maltooctaose-e0 => 4 Maltose  (extracellular space)
   Genes: NC_019748_1_4831946_4833457

12. alpha or beta glcosidase (acting on maltohexose), EC 3.2.1.1
   2 H2O + Maltohexaose-e0 => 3 Maltose  (extracellular space)
   Genes: NC_019748_1_4831946_4833457

13. alpha or beta glcosidase (acting on maltoundecaose), EC 3.2.1.1
   5 H2O + Maltoundecaose-e0 => D-Glucose + 5 Maltose  (extracellular space)
   Genes: NC_019748_1_4831946_4833457

Subsystem: starch degradation I